SRR9205657.asm1 (Gibbons-Lab/2021_microbiome_course_data): Thiamine metabolism
Organism: an organism or community that the file does not name
3 reactions and 2 genes.
The model file names no subsystems; reactions are grouped by the subsystem or pathway that their identifiers have in BiGG, VMH, KEGG or MetaCyc, so a group may be only a fragment of its pathway.

1. 4 amino 5 hydroxymethyl 2 methylpyrimidine synthetase (AHMMPS)
   5-amino-1-(5-phospho-D-ribosyl)imidazole + 2 H+ → 4-Amino-5-hydroxymethyl-2-methylpyrimidine + Glycolaldehyde + Phosphate  (cytosol)
   Genes: k141_119_20

2. Thiazole synthesis from xylulose (THZSN_1)
   L-Cysteine + 1-deoxy-D-xylulose + Oxidized ferredoxin + L-Tyrosine → 4-Hydroxy-benzyl alcohol + 4-Methyl-5-(2-hydroxyethyl)-thiazole + CO2 + Reduced ferredoxin + H2O + 2 H+ + Ammonium + Pyruvate  (cytosol)
   Genes: k141_119_21

3. Thiaminase (TMN), EC 3.5.99.2
   H2O + Thiamin → 4-Amino-5-hydroxymethyl-2-methylpyrimidine + 4-Methyl-5-(2-hydroxyethyl)-thiazole + H+  (cytosol)